One subsystem of KBase model GCF_000512915.1, a genome-scale metabolic model of Barnesiella viscericola DSM 18177: 19 reactions and 1 gene.
The model file names no subsystems; reactions are grouped by the subsystem or pathway that their identifiers have in BiGG, VMH, KEGG or MetaCyc, so a group may be only a fragment of its pathway.

1. Nicotinate-nucleotide:dimethylbenzimidazole phospho-D-ribosyltransferase, EC 2.4.2.21
   Nicotinate ribonucleotide + Dimethylbenzimidazole -> H+ + Niacin + alpha-Ribazole 5'-phosphate  (cytosol)
   KEGG R04148

2. alpha-ribazole 5-phosphate phosphatase, EC 3.1.3.73
   H2O + alpha-Ribazole 5'-phosphate -> Phosphate + alpha-Ribazole  (cytosol)
   KEGG R04594

3. Adenosylcobalamin 5'-phosphate synthase, EC 2.7.8.26
   alpha-Ribazole + Adenosylcobinamide-GDP -> H+ + GMP + Calomide  (cytosol)
   KEGG R05223

4. ATP:cobinamide Cobeta-adenosyltransferase, EC 2.5.1.17
   ATP + H+ + Cobinamide -> Triphosphate + Adenosyl cobinamide  (cytosol)
   KEGG R07268

5. Adenosyl cobinamide kinase, EC 2.7.1.156
   ATP + Adenosyl cobinamide -> ADP + H+ + Adenosyl cobinamide phosphate  (cytosol)
   KEGG R05221

6. Adenosyl cobinamide phosphate guanyltransferase, EC 2.7.7.62
   GTP + Adenosyl cobinamide phosphate -> PPi + H+ + Adenosylcobinamide-GDP  (cytosol)
   KEGG R05222

7. L-Glutamate:tRNA(Glu) ligase (AMP-forming), EC 6.1.1.17, 6.1.1.24
   ATP + L-Glutamate + tRNA-Glu -> PPi + AMP + H+ + L-Glutamyl-tRNA-Glu  (cytosol)
   Genes: gltX [BARVI_RS09915]
   KEGG R05578

8. L-glutamate-semialdehyde: NADP+ oxidoreductase(L-glutamyl-tRNA(Glu)-forming), EC 1.2.1.70
   NADPH + H+ + L-Glutamyl-tRNA-Glu -> NADP + L-Glutamate1-semialdehyde + tRNA-Glu  (cytosol)
   KEGG R04109

9. (S)-4-Amino-5-oxopentanoate 4,5-aminomutase, EC 5.4.3.8
   L-Glutamate1-semialdehyde -> 5-Aminolevulinate  (cytosol)
   KEGG R02272

10. 5-aminolevulinate hydro-lyase (adding 5-aminolevulinate and cyclizing; porphobilinogen-forming), EC 4.2.1.24
   2 5-Aminolevulinate -> 2 H2O + H+ + Porphobilinogen  (cytosol)
   KEGG R00036

11. porphobilinogen:(4-[2-carboxyethyl]-3-[carboxymethyl]pyrrol-2-yl)methyltransferase (hydrolysing), EC 2.5.1.61, 4.3.1.8
   H2O + 4 Porphobilinogen -> 4 NH3 + Hydroxymethylbilane  (cytosol)
   KEGG R00084

12. Hydroxymethylbilane hydro-lyase(cyclizing), EC 4.2.1.75
   Hydroxymethylbilane -> H2O + UroporphyrinogenIII  (cytosol)
   KEGG R03165

13. S-Adenosyl-L-methionine:uroporphyrin-III C-methyltransferase, EC 2.1.1.107
   2 S-Adenosyl-L-methionine + UroporphyrinogenIII -> 2 S-Adenosyl-homocysteine + H+ + Precorrin 2  (cytosol)
   KEGG R03194

14. S-Adenosyl-L-methionine:uroporphyrin-III C-methyltransferase, EC 1.3.1.76
   NAD + Precorrin 2 -> NADH + 2 H+ + Sirohydrochlorin  (cytosol)
   KEGG R03947

15. S-Adenosyl-L-methionine:uroporphyrin-III C-methyltransferase, EC 4.99.1.4
   Sirohydrochlorin + Fe2+ -> 2 H+ + Siroheme  (cytosol)
   KEGG R02864

16. Uroporphyrinogen-III carboxy-lyase, EC 4.1.1.37
   4 H+ + UroporphyrinogenIII -> 4 CO2 + CoproporphyrinogenIII  (cytosol)
   KEGG R03197

17. Coproporphyrinogen:oxygen oxidoreductase(decarboxylating), EC 1.3.3.3
   O2 + 2 H+ + CoproporphyrinogenIII -> 2 H2O + 2 CO2 + ProtoporphyrinogenIX  (cytosol)
   KEGG R03220

18. Protoporphyrinogen-IX:oxygen oxidoreductase, EC 1.3.3.4
   3 O2 + 2 ProtoporphyrinogenIX -> 6 H2O + 2 Protoporphyrin  (cytosol)
   KEGG R03222

19. protoheme ferro-lyase (protoporphyrin-forming), EC 4.99.1.1
   Protoporphyrin + Fe2+ -> Heme + 2 H+  (cytosol)
   KEGG R00310

Subsystem: Porphyrin and chlorophyll metabolism